37923.24 (emmamglass/ProbioticsAndWomensHealth): Glycine, serine and threonine metabolism
Organism: Rothia kristinae
23 reactions and 32 genes.
The model file names no subsystems; reactions are grouped by the subsystem or pathway that their identifiers have in BiGG, VMH, KEGG or MetaCyc, so a group may be only a fragment of its pathway.
The model names genes by KEGG entries, such as krs:EQG70_13660. These are probably homologs, not this organism's own genes.

- phosphoserine + 2-Oxoglutarate ⇌ 3-Phosphonooxypyruvate + L-Glutamate in the cytosol. 3Php Transaminase (EC 2.6.1.52), encoded by krs:EQG70_13660.
- NAD + 3-Phosphoglycerate ⇌ NADH + H+ + 3-Phosphonooxypyruvate in the cytosol. Phosphoglycerate Dehydrogenase (EC 1.1.1.95), encoded by rter:IDM49_04875.
- Creatine + H2O → Urea + Sarcosine in the cytosol. Creatine amidinohydrolase (EC 3.5.3.3), encoded by oat:OAN307_c09630.
- Glycerate + NAD ⇌ Hydroxypyruvate + NADH + H+ in the cytosol. D-Glycerate Dehydrogenase (EC 1.1.1.26, 1.1.1.29, 1.1.1.81), encoded by kro:BVG79_p1000110.
- L-Homoserine + NAD ⇌ L-Aspartate4-semialdehyde + NADH + H+ in the cytosol. Homoserine Dehydrogenase (EC 1.1.1.3), encoded by rdn:HMPREF0733_11706.
- NADP + L-Homoserine ⇌ NADPH + H+ + L-Aspartate4-semialdehyde in the cytosol. Homoserine Dehydrogenase (EC 1.1.1.3), encoded by rdn:HMPREF0733_11706.
- NADPH + H+ + 4-Phospho-L-aspartate ⇌ NADP + Phosphate + L-Aspartate4-semialdehyde in the cytosol. Aspartate-Semialdehyde Dehydrogenase (EC 1.2.1.11), encoded by rter:IDM49_02945 or kci:CKCE_0405.
- Choline + O2 → H2O2 + Betaine aldehyde in the cytosol. Choline:oxygen 1-oxidoreductase (EC 1.1.3.17), encoded by rter:IDM49_10670.
- Betaine aldehyde + H2O + NAD ⇌ BET + NADH + 2 H+ in the cytosol. Betaine-Aldehyde Dehydrogenase (EC 1.2.1.8), encoded by anc:GBB76_09075 or rter:IDM49_10675 or azc:AZC_1184.
- H2O + NADP + Betaine aldehyde ⇌ NADPH + 2 H+ + BET in the cytosol. P-Cumic Alcohol:Nadp+ Oxidoreductase (EC 1.2.1.8), encoded by anc:GBB76_09075 or rter:IDM49_10675 or azc:AZC_1184.
- H2O + O2 + Betaine aldehyde → H2O2 + H+ + BET in the cytosol. betaine aldehyde:oxygen oxidoreductase (EC 1.1.3.17), encoded by rter:IDM49_10670.
- ATP + L-Homoserine → O-Phospho-L-homoserine + ADP + H+ in the cytosol. ATP:L-homoserine O-phosphotransferase (EC 2.7.1.39), encoded by raj:RA11412_1456 or fmy:HO273_06590.
- H2O + O-Phospho-L-homoserine → Phosphate + L-Threonine in the cytosol. O-Phospho-L-homoserine phospho-lyase (adding water) (EC 4.2.3.1, 4.2.99.2), encoded by csph:CSPHI_08150.
- L-Threonine → NH3 + 2-Oxobutyrate in the cytosol. L-serine dehydratase (EC 4.3.1.19), encoded by rter:IDM49_09080.
- H2O + phosphoserine → Phosphate + L-Serine in the cytosol. L-O-Phosphoserine phosphohydrolase (EC 3.1.3.3), encoded by gah:GAH_00536 or gez:FE251_06590.
- L-Serine + Tetrahydrofolate ⇌ Glycine + H2O + 5-10-Methylenetetrahydrofolate in the cytosol. 5,10-Methylenetetrahydrofolate:glycine hydroxymethyltransferase (EC 2.1.2.1), encoded by aji:C0Z10_10315 or krh:KRH_18000.
- Glycine + H+ + Lipoylprotein ⇌ CO2 + S-Aminomethyldihydrolipoylprotein in the cytosol. Glycine-Cleavage Complex (Lipoylprotein), Mitochondrial (EC 1.4.4.2), encoded by krs:EQG70_05710.
- S-Aminomethyldihydrolipoylprotein + Tetrahydrofolate ⇌ NH3 + 5-10-Methylenetetrahydrofolate + Dihydrolipolprotein in the cytosol. S-Aminomethyldihydrolipoylprotein:(6S)-Tetrahydrofolate Aminomethyltransferase (Ammonia-Forming) (EC 2.1.2.10), encoded by kfv:AS188_14135 or nde:NIDE1059.
- Dihydrolipolprotein + NAD ⇌ Lipoylprotein + NADH + H+ in the cytosol. dihydrolipoylprotein:NAD+ oxidoreductase (EC 1.8.1.4), encoded by aqd:D1816_25410 or cthm:CFE_2278 or kfv:AS188_09125 or drm:Dred_2832 or tpe:Tpen_1824.
- L-Serine + Indoleglycerol phosphate ⇌ H2O + L-Tryptophan + Glyceraldehyde3-phosphate in the cytosol. Tryptophan Synthase (EC 4.2.1.20), encoded by kfv:AS188_09425 or raj:RA11412_1638.
- L-Serine → NH3 + Pyruvate in the cytosol. L-Serine Ammonia-Lyase (EC 4.2.1.13, 4.3.1.17, 4.3.1.19), encoded by rmu:RMDY18_04610 or rter:IDM49_09080.
- L-Serine + CDP-diacylglycerol ⇌ CMP + H+ + ps_BS in the cytosol. Cdp-Diacylglycerol:L-Serine 3-Phosphatidyltransferase (EC 2.7.8.8), encoded by ahw:NCTC11636_02150.
- ATP + L-Aspartate ⇌ 4-Phospho-L-aspartate + ADP in the cytosol. Aspartate Kinase (EC 2.7.2.4), encoded by raj:RA11412_0851.